Model Exported from COBRA Toolbox (emilpaulitz/PCM): Glycolysis / Gluconeogenesis
Organism: an organism or community that the file does not name
23 reactions and 12 genes.

- ThPP, Thiamine pyrophosphate + Acetaldehyde + 0.447296 prot_standard → 2-(alpha-Hydroxyethyl)thiamine diphosphate in the chloroplast. rxn00544 (EC 4.1.1.1), no gene assigned. Evidence and GPR from Uniprot or BRENDA
- Adenosine 5-diphosphate + Phosphoenolpyruvate + H+, proton + 0.00453322 prot_G00174 + 0.00470506 prot_G00728 → Adenosine 5-triphosphate + Pyruvate in the chloroplast. Pyr kinase (EC 2.7.1.40), encoded by ATws_4_1G39120 and ATws_4_3G31990.
- H2O, water + Adenosine 5-triphosphate + Pyruvate + 0.447296 prot_standard → Adenosine 5-monophosphate + Orthophosphate + Phosphoenolpyruvate + 2 H+, proton in the chloroplast. ATP:pyruvate,water phosphotransferase (EC 2.7.9.2), no gene assigned. Evidence and GPR from Uniprot or BRENDA
- Adenosine 5-diphosphate + Phosphoenolpyruvate + H+, proton + 0.00470506 prot_G00728 + 0.00459929 prot_G01308 → Adenosine 5-triphosphate + Pyruvate in the chloroplast. Pyr kinase (EC 2.7.1.40), encoded by ATws_4_3G31990 and ATws_4_5G51490.
- Acetate + Adenosine 5-triphosphate + CoA + 0.447296 prot_standard → Adenosine 5-monophosphate + Diphosphate, Pyrophosphate + [FA0705] CoA 2:0 [Acetyl coenzyme A] in the chloroplast. Acetate:CoA ligase (AMP-forming) (EC 6.2.1.1), no gene assigned.
- Adenosine 5-triphosphate + H+, proton + D-Fructose 6-phosphate + 0.226403 prot_G00533 → Adenosine 5-diphosphate + Fructose 1,6-bisphosphate in the chloroplast. ATP:D-fructose-6-phosphate 1-phosphotransferase (EC 2.7.1.11), encoded by ATws_4_2G22130.
- Adenosine 5-triphosphate + H+, proton + D-Fructose 6-phosphate + 0.226838 prot_G01275 → Adenosine 5-diphosphate + Fructose 1,6-bisphosphate in the chloroplast. ATP:D-fructose-6-phosphate 1-phosphotransferase (EC 2.7.1.11), encoded by ATws_4_5G60030.
- 2 Pyruvate + H+, proton + 1.04377 prot_G00756 → 2-Acetolactate + CO2, carbon dioxide in the chloroplast. pyruvate:pyruvate acetaldehydetransferase (decarboxylating); (EC 2.2.1.6), encoded by ATws_4_3G43950.
- H2O, water + Phosphoenolpyruvate + 0.349452 prot_G00241 → 2-Phosphoglycerate in the chloroplast. 2-phospho-D-glycerate hydro-lyase (phosphoenolpyruvate-forming) (reversible) (EC 4.2.1.11), encoded by ATws_4_1G66760.
- 2-Phosphoglycerate + 0.0517645 prot_G00241 → H2O, water + Phosphoenolpyruvate in the chloroplast. 2-phospho-D-glycerate hydro-lyase (phosphoenolpyruvate-forming) (EC 4.2.1.11), encoded by ATws_4_1G66760.
- H2O, water + Acetaldehyde + NAD+ + 0.0696447 prot_Q8W033 → Acetate + NADH + 2 H+, proton in the chloroplast. acetaldehyde:NAD+ oxidoreductase (EC 1.2.1.3, 1.2.1.5), encoded by At4g34240. Imported from aragem model, gpr from Uniprot
- 2 H+, proton + Glucose 1-phosphate + 0.11664 prot_G01326 → alpha-D-Glucose 6-phosphate in the chloroplast. alpha-D-Glucose 1-phosphate 1,6-phosphomutase (EC 5.4.2.2), encoded by ATws_4_5G50410.
- alpha-D-Glucose 6-phosphate + 0.0395638 prot_G01326 → 2 H+, proton + Glucose 1-phosphate in the chloroplast. alpha-D-Glucose 1-phosphate 1,6-phosphomutase (reversible) (EC 5.4.2.2), encoded by ATws_4_5G50410.
- H2O, water + NADP+ + Acetaldehyde + 0.447296 prot_standard → Acetate + NADPH + 2 H+, proton in the chloroplast. acetaldehyde:NADP+ oxidoreductase (EC 1.2.1.4, 1.2.1.5), no gene assigned. Imported from aragem model, gpr from Uniprot
- H2O, water + NADP+ + Glyceraldehyde 3-phosphate + 0.447296 prot_standard → NADPH + 2 H+, proton + 3-Phosphoglycerate in the chloroplast. D-glyceraldehyde 3-phosphate:NADP+ oxidoreductase (EC 1.2.1.9, 1.2.1.90), no gene assigned. Imported from aragem model, gpr from Uniprot
- 3-Phosphoglycerate + 0.0163716 prot_G00097 → 2-Phosphoglycerate in the chloroplast. D-phosphoglycerate 2,3-phosphomutase (reversible) (EC 5.4.2.11, 5.4.2.12), encoded by ATws_4_1G30680.
- 2-Phosphoglycerate + 0.00271155 prot_G00097 → 3-Phosphoglycerate in the chloroplast. D-phosphoglycerate 2,3-phosphomutase (EC 5.4.2.11, 5.4.2.12), encoded by ATws_4_1G30680.
- 3-Phosphoglycerate + 0.016358 prot_G00133 → 2-Phosphoglycerate in the chloroplast. D-phosphoglycerate 2,3-phosphomutase (reversible) (EC 5.4.2.11, 5.4.2.12), encoded by ATws_4_1G70580.
- 2-Phosphoglycerate + 0.00270929 prot_G00133 → 3-Phosphoglycerate in the chloroplast. D-phosphoglycerate 2,3-phosphomutase (EC 5.4.2.11, 5.4.2.12), encoded by ATws_4_1G70580.
- Glyceraldehyde 3-phosphate + 0.00227774 prot_G00537 → glycerone phosphate in the chloroplast. D-glyceraldehyde-3-phosphate aldose-ketose-isomerase (EC 5.3.1.1), encoded by ATws_4_2G20980.
- glycerone phosphate + 0.00711163 prot_G00537 → Glyceraldehyde 3-phosphate in the chloroplast. D-glyceraldehyde-3-phosphate aldose-ketose-isomerase (reversible) (EC 5.3.1.1), encoded by ATws_4_2G20980.
- alpha-D-Glucose + 0.447296 prot_standard → beta-D-Glucose in the chloroplast. D-glucose 1-epimerase (EC 5.1.3.3), no gene assigned. Evidence and GPR from Uniprot or BRENDA
- beta-D-Glucose + 0.447296 prot_standard → alpha-D-Glucose in the chloroplast. D-glucose 1-epimerase (reversible) (EC 5.1.3.3), no gene assigned. Evidence and GPR from Uniprot or BRENDA